Tyrosine metabolism in Thermotoga lettingae (strain ATCC BAA-301 / DSM 14385 / TMO)
Subsystem of Path2Models BMID000000141493, a genome-scale metabolic model of Thermotoga lettingae (strain ATCC BAA-301 / DSM 14385 / TMO). It holds 7 reactions and 10 genes.
The model assigns no subsystems; reactions are grouped by the KEGG pathway of their KEGG reaction, so a group may be only a fragment of its pathway. Arrows are two-way because the pipeline did not curate directions.

reaction | equation | compartment | EC | gene rule | PMID
Succinate-semialdehyde:NADP+ oxidoreductase | 2 H(+) + succinate(2-) + NADPH <-> 4-oxobutanoate + H2O + NADP(+) | intracellular | 1.2.1.16, 1.2.1.79 | Tlet_0192 | -
Succinate-semialdehyde:NAD+ oxidoreductase | 2 H(+) + NADH(2-) + succinate(2-) <-> 4-oxobutanoate + H2O + NAD(+) | intracellular | 1.2.1.16, 1.2.1.24 | Tlet_0192 | -
3,4-dihydroxyphenylethyleneglycol:NAD+ oxidoreductase | 3,4-dihydroxyphenylethyleneglycol + NAD(+) <-> H(+) + NADH(2-) + 3,4-dihydroxymandelaldehyde | intracellular | 1.1.1.1 | Tlet_0180 or MetaCyc_GI64_335_MONOMER or MetaCyc_GI64_1704_MONOMER or MetaCyc_GI64_1849_MONOMER or MetaCyc_GI64_1926_MONOMER or MetaCyc_GI64_2063_MONOMER | -
4-Hydroxyphenylethanol:NAD+ oxidoreductase | H(+) + NADH(2-) + (4-hydroxyphenyl)acetaldehyde <-> 2-(4-hydroxyphenyl)ethanol + NAD(+) | intracellular | 1.1.1.1, 1.1.1.90 | MetaCyc_GI64_335_MONOMER or MetaCyc_GI64_1704_MONOMER or MetaCyc_GI64_1849_MONOMER or MetaCyc_GI64_1926_MONOMER or MetaCyc_GI64_2063_MONOMER | -
L-tyrosine:2-oxoglutarate aminotransferase | 2-oxoglutarate + L-tyrosine zwitterion <-> 3-(4-hydroxyphenyl)pyruvate + L-glutamate | intracellular | 2.6.1.1, 2.6.1.5, 2.6.1.57, 2.6.1.9 | Tlet_0297 or Tlet_0495 or Tlet_1241 | -
L-Tyrosine:oxygen oxidoreductase (deaminating) | H(+) + H2O + dioxygen + L-tyrosine zwitterion <-> H(+) + NH4(+) + 3-(4-hydroxyphenyl)pyruvate + hydrogen peroxide | intracellular | 1.4.3.2 | Tlet_0297 or Tlet_0495 or Tlet_1241 | -
L-tyrosine:pyruvate aminotransferase | pyruvate + L-tyrosine zwitterion <-> 3-(4-hydroxyphenyl)pyruvate + L-alanine zwitterion | intracellular | 2.6.1.58 | Tlet_0297 or Tlet_0495 or Tlet_1241 | -